Cardiolipin Biosynthesis CL(a-13:0/18:2(9Z,11Z)/a-21:0/i-21:0) (SMP0043408, PW044312)

Organism: Homo sapiens
Category: Disease

Summary
Cardiolipin (CL) is an important component of the inner mitochondrial membrane where it constitutes about 20% of the total lipid composition. It is essential for the optimal function of numerous enzymes that are involved in mitochondrial energy metabolism. (Wikipedia) Cardiolipin biosynthesis occurs mainly in the mitochondria, but there also exists an alternative synthesis route for CDP-diacylglycerol that takes place in the endoplasmic reticulum. This second route may supplement this pathway. All membrane-localized enzymes are coloured dark green in the image. First, dihydroxyacetone phosphate (or glycerone phosphate) from glycolysis is used by the cytosolic enzyme glycerol-3-phosphate dehydrogenase [NAD(+)] to synthesize sn-glycerol 3-phosphate. Second, the mitochondrial outer membrane enzyme glycerol-3-phosphate acyltransferase esterifies an acyl-group to the sn-1 position of sn-glycerol 3-phosphate to form 1-acyl-sn-glycerol 3-phosphate (lysophosphatidic acid or LPA). Third, the enzyme 1-acyl-sn-glycerol-3-phosphate acyltransferase converts LPA into phosphatidic acid (PA or 1,2-diacyl-sn-glycerol 3-phosphate) by esterifying an acyl-group to the sn-2 position of the glycerol backbone. PA is then transferred to the inner mitochondrial membrane to continue cardiolipin synthesis. Fourth, magnesium-dependent phosphatidate cytidylyltransferase catalyzes the conversion of PA into CDP-diacylglycerol. Fifth, CDP-diacylglycerol--glycerol-3-phosphate 3-phosphatidyltransferase synthesizes phosphatidylglycerophosphate (PGP). Sixth, phosphatidylglycerophosphatase and protein-tyrosine phosphatase dephosphorylates PGP to form phosphatidylglycerol (PG). Last, cardiolipin synthase catalyzes the synthesis of cardiolipin by transferring a phosphatidyl group from a second CDP-diacylglycerol to PG. It requires a divalent metal cation cofactor. Newly synthesized cardiolipins undergo remodeling, a process carried out by the enzyme tafazzin. A mutated tafazzin gene disrupts this post-synthetic remodeling and causes Barth syndrome (BTHS), an X-linked human disease (PMID: 16973164). BTHS patients seem to lack acyl specificity and consequently, many potential cardiolipin species can exist (PMID: 16226238).

Reactions
1. NADH + Dihydroxyacetone phosphate + Hydrogen Ion => NAD + Glycerol 3-phosphate; catalysed by Glycerol-3-phosphate dehydrogenase [NAD(+)], cytoplasmic (GPD1)
2. Anteisotridecanoyl-CoA + Glycerol 3-phosphate => Coenzyme A + LPA(a-13:0/0:0); catalysed by Glycerol-3-phosphate acyltransferase 1, mitochondrial (GPAM)
3. LPA(a-13:0/0:0) + (9Z,11Z)-Octadecadienoyl-CoA => Coenzyme A + PA(a-13:0/18:2(9Z,11Z)); catalysed by 1-acyl-sn-glycerol-3-phosphate acyltransferase epsilon (AGPAT5)
4. Cytidine triphosphate + PA(a-13:0/18:2(9Z,11Z)) => CDP-DG(a-13:0/18:2(9Z,11Z)) + Pyrophosphate; catalysed by Phosphatidate cytidylyltransferase 2 (CDS2); EC 2.7.7.41
5. CDP-DG(a-13:0/18:2(9Z,11Z)) + Glycerol 3-phosphate => Cytidine monophosphate + PGP(a-13:0/18:2(9Z,11Z)); catalysed by CDP-diacylglycerol--glycerol-3-phosphate 3-phosphatidyltransferase, mitochondrial (PGS1); EC 2.7.8.5
6. Water + PGP(a-13:0/18:2(9Z,11Z)) => PG(a-13:0/18:2(9Z,11Z)) + Phosphate; catalysed by Phosphatidylglycerophosphatase and protein-tyrosine phosphatase 1 (PTPMT1)
7. PG(a-13:0/18:2(9Z,11Z)) + CDP-DG(a-21:0/i-21:0) => Cytidine monophosphate + CL(a-13:0/18:2(9Z,11Z)/a-21:0/i-21:0); catalysed by Cardiolipin synthase (CRLS1)

Linked pathways
Glycolysis via Dihydroxyacetone phosphate

Proteins
Phosphatidate cytidylyltransferase 2 (CDS2, O95674); Cardiolipin synthase (CRLS1, Q9UJA2); CDP-diacylglycerol--glycerol-3-phosphate 3-phosphatidyltransferase, mitochondrial (PGS1, Q32NB8); Glycerol-3-phosphate acyltransferase 1, mitochondrial (GPAM, Q9HCL2); Glycerol-3-phosphate dehydrogenase [NAD(+)], cytoplasmic (GPD1, P21695); Phosphatidylglycerophosphatase and protein-tyrosine phosphatase 1 (PTPMT1, Q8WUK0); 1-acyl-sn-glycerol-3-phosphate acyltransferase epsilon (AGPAT5, Q9NUQ2)

Metabolites
(9Z,11Z)-Octadecadienoyl-CoA; Anteisotridecanoyl-CoA; CDP-DG(a-13:0/18:2(9Z,11Z)); CDP-DG(a-21:0/i-21:0); CL(a-13:0/18:2(9Z,11Z)/a-21:0/i-21:0); Coenzyme A; Cytidine monophosphate; Cytidine triphosphate; Dihydroxyacetone phosphate; Glycerol 3-phosphate; Hydrogen Ion; LPA(a-13:0/0:0); NAD; NADH; PA(a-13:0/18:2(9Z,11Z)); PG(a-13:0/18:2(9Z,11Z)); PGP(a-13:0/18:2(9Z,11Z)); Phosphate; Pyrophosphate; Water

References
PMID 16678169, PMID 21173190, PMID 22409430, PMID 18238778, PMID 16460752, PMID 24549054, PMID 7772607, PMID 14702039, PMID 17974005